Mada85 (Talon-Jost/SynCom): CMP-legionaminate biosynthesis I
Organism: an organism or community that the file does not name
3 reactions and 2 genes.

- L-Glutamine + D-fructose-6-phosphate ⇌ L-Glutamate + D-Glucosamine phosphate in the cytosol. L-glutamine:D-fructose-6-phosphate isomerase (deaminating) (EC 2.6.1.16, 5.3.1.19), encoded by gnl_DSMZ_unitig_0_quiver_consensus_2556633_2554777. KEGG R00768; MetaNetX MNXR106675.
- L-Glutamine + 6-O-phosphonato-beta-D-fructofuranose ⇌ L-Glutamate + D-Glucosamine phosphate in the cytosol. L-glutamine:D-fructose-6-phosphate isomerase (deaminating) (EC 2.6.1.16, 5.3.1.19), encoded by gnl_DSMZ_unitig_0_quiver_consensus_2556633_2554777.
- D-Glucosamine1-phosphate ⇌ D-Glucosamine phosphate in the cytosol. D-Glucosamine 1-phosphate 1,6-phosphomutase (EC 5.4.2.10), encoded by gnl_DSMZ_unitig_0_quiver_consensus_593722_595068. KEGG R02060; MetaNetX MNXR102526.

Genes: gnl_DSMZ_unitig_0_quiver_consensus_2556633_2554777, gnl_DSMZ_unitig_0_quiver_consensus_593722_595068